A KEGG organism pathway
Organism: Actinoplanes sp. OR16 (Prokaryotes > Bacteria > Actinomycetota > Actinoplanes)
Genes are placed on KEGG's reference pathway by orthology. The organism may not use every step.
Only part of this genome's gene assignments is listed here.

Reaction sequence 1:
Step 1: 5-Phospho-alpha-D-ribose 1-diphosphate <=> 1-(5-Phospho-D-ribosyl)-ATP. 1-(5-Phospho-D-ribosyl)-ATP + Diphosphate <=> ATP + 5-Phospho-alpha-D-ribose 1-diphosphate (R01071, EC 2.4.2.17). Catalysed by ATP phosphoribosyltransferase: hisG (ACTI_02060).
Step 2: 1-(5-Phospho-D-ribosyl)-ATP => Phosphoribosyl-AMP. 1-(5-Phospho-D-ribosyl)-ATP + H2O <=> Phosphoribosyl-AMP + Diphosphate (R04035, EC 3.6.1.31). Catalysed by phosphoribosyl-ATP pyrophosphohydrolase: hisE (ACTI_02070).
Step 3: Phosphoribosyl-AMP => 5-(5-Phospho-D-ribosylaminoformimino)-1-(5-phosphoribosyl)-imidazole-4-carboxamide. Phosphoribosyl-AMP + H2O <=> 5-(5-Phospho-D-ribosylaminoformimino)-1-(5-phosphoribosyl)-imidazole-4-carboxamide (R04037, EC 3.5.4.19). Catalysed by phosphoribosyl-AMP cyclohydrolase: hisI (ACTI_36760).
Step 4: 5-(5-Phospho-D-ribosylaminoformimino)-1-(5-phosphoribosyl)-imidazole-4-carboxamide <=> N-(5'-Phospho-D-1'-ribulosylformimino)-5-amino-1-(5''-phospho-D-ribosyl)-4-imidazolecarboxamide (R04640, EC 5.3.1.16). Catalysed by phosphoribosyl isomerase A: priA (ACTI_36570).
Step 5: N-(5'-Phospho-D-1'-ribulosylformimino)-5-amino-1-(5''-phospho-D-ribosyl)-4-imidazolecarboxamide => D-erythro-1-(Imidazol-4-yl)glycerol 3-phosphate. N-(5'-Phospho-D-1'-ribulosylformimino)-5-amino-1-(5''-phospho-D-ribosyl)-4-imidazolecarboxamide + L-Glutamine <=> D-erythro-1-(Imidazol-4-yl)glycerol 3-phosphate + 1-(5'-Phosphoribosyl)-5-amino-4-imidazolecarboxamide + L-Glutamate (R04558, EC 4.3.2.10). Catalysed by imidazole glycerol-phosphate synthase subunit HisF: hisF (ACTI_36600); imidazole glycerol-phosphate synthase subunit HisH: hisH (ACTI_36550).
Step 6: D-erythro-1-(Imidazol-4-yl)glycerol 3-phosphate => 3-(Imidazol-4-yl)-2-oxopropyl phosphate. D-erythro-1-(Imidazol-4-yl)glycerol 3-phosphate <=> 3-(Imidazol-4-yl)-2-oxopropyl phosphate + H2O (R03457, EC 4.2.1.19). Catalysed by imidazoleglycerol-phosphate dehydratase: hisB (ACTI_36530).
Step 7: 3-(Imidazol-4-yl)-2-oxopropyl phosphate <=> L-Histidinol phosphate. L-Histidinol phosphate + 2-Oxoglutarate <=> 3-(Imidazol-4-yl)-2-oxopropyl phosphate + L-Glutamate (R03243, EC 2.6.1.9). Catalysed by histidinol-phosphate aminotransferase: pat (ACTI_17530), hisC_1 (ACTI_31700), hisC_2 (ACTI_36520), hisC_3 (ACTI_66820).
Step 8: L-Histidinol phosphate => L-Histidinol. L-Histidinol phosphate + H2O <=> L-Histidinol + Orthophosphate (R03013, EC 3.1.3.15). Catalysed by histidinol-phosphatase (PHP family): ACTI_53920; histidinol-phosphatase: hisN (ACTI_13180), ACTI_78620.
Step 9: L-Histidinol => L-Histidinal. L-Histidinol + NAD+ <=> L-Histidinal + NADH + H+ (R03012, EC 1.1.1.23). Catalysed by histidinol dehydrogenase: hisD (ACTI_36510).
Step 10: L-Histidinal => L-Histidine. L-Histidinal + H2O + NAD+ <=> L-Histidine + NADH + H+ (R01163, EC 1.1.1.23). Catalysed by histidinol dehydrogenase: hisD.

Reaction sequence 2 (genes listed for only part of it):
Step 1: L-Glutamate + L-Cysteine => gamma-L-Glutamyl-L-cysteine. ATP + L-Glutamate + L-Cysteine <=> ADP + Orthophosphate + gamma-L-Glutamyl-L-cysteine (R00894, EC 6.3.2.2). Catalysed by glutamate---cysteine ligase: gshA (ACTI_01820), egtA (ACTI_53900).
Step 2: New starting compound: L-Histidine => Hercynine. L-Histidine + 3 S-Adenosyl-L-methionine + H+ <=> Hercynine + 3 S-Adenosyl-L-homocysteine (R01169, EC 2.1.1.44). Catalysed by L-histidine Nalpha-methyltransferase: egtD (ACTI_01850).
Step 3: gamma-L-Glutamyl-L-cysteine + Hercynine => gamma-L-Glutamyl-S-(hercyn-2-yl)-L-cysteine S-oxide. Hercynine + gamma-L-Glutamyl-L-cysteine + Oxygen <=> gamma-L-Glutamyl-S-(hercyn-2-yl)-L-cysteine S-oxide + H2O (R11013, EC 1.14.99.50). Catalysed by gamma-glutamyl hercynylcysteine S-oxide synthase: egtB (ACTI_01830).
Step 4: gamma-L-Glutamyl-S-(hercyn-2-yl)-L-cysteine S-oxide => S-(Hercyn-2-yl)-L-cysteine S-oxide. gamma-L-Glutamyl-S-(hercyn-2-yl)-L-cysteine S-oxide + H2O <=> S-(Hercyn-2-yl)-L-cysteine S-oxide + L-Glutamate (R11021, EC 3.5.1.118). Catalysed by gamma-glutamyl hercynylcysteine S-oxide hydrolase: egtC (ACTI_01840).
Step 5: S-(Hercyn-2-yl)-L-cysteine S-oxide => Ergothioneine. Reaction R11023.

Reaction sequence 3 (genes listed for only part of it):
Step 1: L-Histidine => Urocanate. L-Histidine <=> Urocanate + Ammonia (R01168, EC 4.3.1.3). Catalysed by histidine ammonia-lyase: hutH_1 (ACTI_30140), hutH_2 (ACTI_76510).
Step 2: Urocanate => 4-Imidazolone-5-propanoate. 4-Imidazolone-5-propanoate <=> Urocanate + H2O (R02914, EC 4.2.1.49). Catalysed by urocanate hydratase: hutU (ACTI_30180).
Step 3: 4-Imidazolone-5-propanoate => N-Formimino-L-glutamate. 4-Imidazolone-5-propanoate + H2O <=> N-Formimino-L-glutamate (R02288, EC 3.5.2.7). Catalysed by imidazolonepropionase: hutI (ACTI_30150).
Step 4: N-Formimino-L-glutamate => N-Formyl-L-glutamate. Reaction R02286.
Step 5: N-Formyl-L-glutamate => L-Glutamate. Reaction R00525.

Further reactions:
- Imidazole-4-acetaldehyde => Imidazole-4-acetate. Imidazole-4-acetaldehyde + NAD+ + H2O <=> Imidazole-4-acetate + NADH + H+ (R04065, EC 1.2.1.3). Catalysed by aldehyde dehydrogenase (NAD+): ACTI_14680, ACTI_41620.

The pathway described above: Histidine metabolism - Actinoplanes sp. OR16
KEGG pathway acte00340
Class: Metabolism > Amino acid metabolism

Modules complete in this genome:
- Histidine biosynthesis, PRPP => histidine (M00026)
